Cysteine Metabolism in Pantoea dispersa
Subsystem of Pantoea.dispersa_10_model (LanCong07/maize), a genome-scale metabolic model of Pantoea dispersa. It holds 4 reactions and 2 genes.
The model file names no subsystems; reactions are grouped by the subsystem or pathway that their identifiers have in BiGG, VMH, KEGG or MetaCyc, so a group may be only a fragment of its pathway.

1. Alanyl aminopeptidase (cys-gly), EC 3.4.11.1, 3.4.11.2, 3.4.11.23, 3.4.13.-, 3.4.13.18
   Cys Gly + H2O => L-Cysteine + Glycine  (cytosol)
   Genes: bin2_SPAdes_re_assembly_contigs_fa_10

2. Cysteine transaminase, EC 2.6.1.1, 2.6.1.3
   2-Oxoglutarate + L-Cysteine => L-Glutamate + Mercaptopyruvate  (cytosol)
   Genes: bin2_SPAdes_re_assembly_contigs_fa_46

3. Sulfate adenyltransferase, EC 2.7.7.4
   ATP + GTP + H2O + Sulfate => Adenosine 5'-phosphosulfate + GDP + Phosphate + Diphosphate  (cytosol)

4. Serine O-acetyltransferase, EC 2.3.1.30
   Acetyl-CoA + L-Serine <=> O-Acetyl-L-serine + CoA  (cytosol)